# Cardiolipin Biosynthesis CL(18:0/22:6(4Z,7Z,10Z,13Z,16Z,19Z)/22:6(4Z,7Z,10Z,13Z,16Z,19Z)/22:5(7Z,10Z,13Z,16Z,19Z)) (SMP0078612, PW079628)

Organism: Bos taurus
Category: Metabolic

## Description
Cardiolipin (CL) is an important component of the inner mitochondrial membrane where it constitutes about 20% of the total lipid composition. It is essential for the optimal function of numerous enzymes that are involved in mitochondrial energy metabolism. (Wikipedia) Cardiolipin biosynthesis occurs mainly in the mitochondria, but there also exists an alternative synthesis route for CDP-diacylglycerol that takes place in the endoplasmic reticulum. This second route may supplement this pathway. All membrane-localized enzymes are coloured dark green in the image. First, dihydroxyacetone phosphate (or glycerone phosphate) from glycolysis is used by the cytosolic enzyme glycerol-3-phosphate dehydrogenase [NAD(+)] to synthesize sn-glycerol 3-phosphate. Second, the mitochondrial outer membrane enzyme glycerol-3-phosphate acyltransferase esterifies an acyl-group to the sn-1 position of sn-glycerol 3-phosphate to form 1-acyl-sn-glycerol 3-phosphate (lysophosphatidic acid or LPA). Third, the enzyme 1-acyl-sn-glycerol-3-phosphate acyltransferase converts LPA into phosphatidic acid (PA or 1,2-diacyl-sn-glycerol 3-phosphate) by esterifying an acyl-group to the sn-2 position of the glycerol backbone. PA is then transferred to the inner mitochondrial membrane to continue cardiolipin synthesis. Fourth, magnesium-dependent phosphatidate cytidylyltransferase catalyzes the conversion of PA into CDP-diacylglycerol. Fifth, CDP-diacylglycerol--glycerol-3-phosphate 3-phosphatidyltransferase synthesizes phosphatidylglycerophosphate (PGP). Sixth, phosphatidylglycerophosphatase and protein-tyrosine phosphatase dephosphorylates PGP to form phosphatidylglycerol (PG). Last, cardiolipin synthase catalyzes the synthesis of cardiolipin by transferring a phosphatidyl group from a second CDP-diacylglycerol to PG. It requires a divalent metal cation cofactor.

## Reactions and transport
1. NADH + Dihydroxyacetone phosphate + Hydrogen Ion => NAD + Glycerol 3-phosphate; catalyst: Glycerol-3-phosphate dehydrogenase [NAD(+)], cytoplasmic (GPD1)
2. Stearoyl-CoA + Glycerol 3-phosphate => Coenzyme A + LPA(18:0/0:0); catalyst: Dihydroxyacetone phosphate acyltransferase (GNPAT)
3. Docosahexaenoyl-CoA + LPA(18:0/0:0) => Coenzyme A + PA(18:0/22:6(4Z,7Z,10Z,13Z,16Z,19Z)); catalyst: 1-acyl-sn-glycerol-3-phosphate acyltransferase delta (AGPAT4)
4. Transport: PA(18:0/22:6(4Z,7Z,10Z,13Z,16Z,19Z)) [Mitochondrial Outer Membrane] => PA(18:0/22:6(4Z,7Z,10Z,13Z,16Z,19Z)) [Mitochondrial Inner Membrane]
5. Cytidine triphosphate + PA(18:0/22:6(4Z,7Z,10Z,13Z,16Z,19Z)) => CDP-DG(18:0/22:6(4Z,7Z,10Z,13Z,16Z,19Z)) + Pyrophosphate; catalyst: Phosphatidate cytidylyltransferase 2 (CDS2); EC 2.7.7.41
6. CDP-DG(18:0/22:6(4Z,7Z,10Z,13Z,16Z,19Z)) + Glycerol 3-phosphate => Cytidine monophosphate + PGP(18:0/22:6(4Z,7Z,10Z,13Z,16Z,19Z)); catalyst: CDP-diacylglycerol--glycerol-3-phosphate 3-phosphatidyltransferase, mitochondrial (PGS1); EC 2.7.8.5
7. Water + PGP(18:0/22:6(4Z,7Z,10Z,13Z,16Z,19Z)) => PG(18:0/22:6(4Z,7Z,10Z,13Z,16Z,19Z)) + Phosphate; catalyst: Protein tyrosine phosphatase, mitochondrial 1 (PTPMT1)
8. PG(18:0/22:6(4Z,7Z,10Z,13Z,16Z,19Z)) + CDP-DG(22:6(4Z,7Z,10Z,13Z,16Z,19Z)/22:5(7Z,10Z,13Z,16Z,19Z)) => Cytidine monophosphate + CL(18:0/22:6(4Z,7Z,10Z,13Z,16Z,19Z)/22:6(4Z,7Z,10Z,13Z,16Z,19Z)/22:5(7Z,10Z,13Z,16Z,19Z)); catalyst: CRLS1 protein (CRLS1)

## Linked pathways
Glycolysis via Dihydroxyacetone phosphate

## Proteins
Glycerol-3-phosphate dehydrogenase [NAD(+)], cytoplasmic (GPD1, Q5EA88); Phosphatidate cytidylyltransferase 2 (CDS2, A0JNC1); Dihydroxyacetone phosphate acyltransferase (GNPAT, A4IF87); CDP-diacylglycerol--glycerol-3-phosphate 3-phosphatidyltransferase, mitochondrial (PGS1, Q2KJ28); CRLS1 protein (CRLS1, A5PJS7); Protein tyrosine phosphatase, mitochondrial 1 (PTPMT1, Q2NKZ7); 1-acyl-sn-glycerol-3-phosphate acyltransferase delta (AGPAT4, Q5E9R2)

## Metabolites
CDP-DG(18:0/22:6(4Z,7Z,10Z,13Z,16Z,19Z)); CDP-DG(22:6(4Z,7Z,10Z,13Z,16Z,19Z)/22:5(7Z,10Z,13Z,16Z,19Z)); CL(18:0/22:6(4Z,7Z,10Z,13Z,16Z,19Z)/22:6(4Z,7Z,10Z,13Z,16Z,19Z)/22:5(7Z,10Z,13Z,16Z,19Z)); Coenzyme A; Cytidine monophosphate; Cytidine triphosphate; Dihydroxyacetone phosphate; Docosahexaenoyl-CoA; Glycerol 3-phosphate; Hydrogen Ion; LPA(18:0/0:0); NAD; NADH; PA(18:0/22:6(4Z,7Z,10Z,13Z,16Z,19Z)); PG(18:0/22:6(4Z,7Z,10Z,13Z,16Z,19Z)); PGP(18:0/22:6(4Z,7Z,10Z,13Z,16Z,19Z)); Phosphate; Pyrophosphate; Stearoyl-CoA; Water